Metabolic pathways - Allofrancisella guangzhouensis (part 3 of 3)
KEGG pathway fgu01100
Organism: Allofrancisella guangzhouensis (Prokaryotes > Bacteria > other Gammaproteobacteria > Allofrancisella)
Projected from a reference pathway through KEGG orthologs, so not all of it need apply to this organism.
Only part of this genome's gene assignments is listed here.

[Further reactions]
- Acyl-[acyl-carrier protein] + Malonyl-[acyl-carrier protein] <=> 3-Oxoacyl-[acyl-carrier protein] + CO2 + Acyl-carrier protein (R02768, EC 2.3.1.179). Catalysed by 3-oxoacyl-[acyl-carrier-protein] synthase II: SD28_06025.

[Other genes on the map]
- atpC (SD28_00685): F-type H+-transporting ATPase subunit epsilon [K02114]
- SD28_00695: ATP F0F1 synthase subunit gamma [K02115]
- SD28_04460: D-alanyl-D-alanine carboxypeptidase [K07260; EC 3.4.17.14]

[Modules complete in this genome]
- Shikimate pathway, phosphoenolpyruvate + erythrose-4P => chorismate (M00022)
- De novo purine biosynthesis, PRPP + glutamine => IMP (M00048)
- Adenine ribonucleotide biosynthesis, IMP => ADP,ATP (M00049)
- Guanine ribonucleotide biosynthesis, IMP => GDP,GTP (M00050)
- Pyrimidine ribonucleotide biosynthesis, UMP => UDP/UTP,CDP/CTP (M00052)
- Deoxyribonucleotide biosynthesis, ADP/GDP/CDP/UDP => dATP/dGTP/dCTP/dUTP (M00053)
- beta-Oxidation, acyl-CoA synthesis (M00086)
- NADH:quinone oxidoreductase, prokaryotes (M00144)
- Succinate dehydrogenase, prokaryotes (M00149)
- Citrate cycle, first carbon oxidation, oxaloacetate => 2-oxoglutarate (M00010)
- Citrate cycle, second carbon oxidation, 2-oxoglutarate => oxaloacetate (M00011)
- Glycolysis, core module involving three-carbon compounds (M00002)
- Gluconeogenesis, oxaloacetate => fructose-6P (M00003)
- PRPP biosynthesis, ribose-5P => PRPP (M00005)
- Coenzyme A biosynthesis, pantothenate => CoA (M00120)
- Biotin biosynthesis, pimeloyl-ACP/CoA => biotin (M00123)
- UDP-Glc biosynthesis, Glc => UDP-Glc (M00549)
- Pimeloyl-ACP biosynthesis, BioC-BioH pathway, malonyl-ACP => pimeloyl-ACP (M00572)
- F-type ATPase, prokaryotes and chloroplasts (M00157)
- Phosphate acetyltransferase-acetate kinase pathway, acetyl-CoA => acetate (M00579)
- Fatty acid biosynthesis, initiation (M00082)
- Fatty acid biosynthesis, elongation (M00083)
- Pyruvate oxidation, pyruvate => acetyl-CoA (M00307)
- Phosphatidylethanolamine (PE) biosynthesis, PA => PS => PE (M00093)
- Lipoic acid biosynthesis, plants and bacteria, octanoyl-ACP => dihydrolipoyl-E2/H (M00881)
- Pyrimidine deoxyribonucleotide biosynthesis, UDP => dTTP (M00938)
- UDP-GlcNAc biosynthesis, prokaryotes, Fru-6P => UDP-GlcNAc (M00909)
- UDP-MurNAc biosynthesis, Fru-6P => UDP-MurNAc (M00995)
